Transport in an organism or community that the file does not name (part 69 of 110)
Subsystem of modelKMX_EST (edkerk/pcSecYeastSpecies), a genome-scale metabolic model of an organism or community that the file does not name. It holds 21473 reactions and 269 genes.
The model file names no subsystems; reactions are grouped by the subsystem or pathway that their identifiers have in BiGG, VMH, KEGG or MetaCyc, so a group may be only a fragment of its pathway.

12012. r_1319_13_fwd_complex_formation
   KLMA_60074_folding [cell envelope] → r 1319 13 fwd complex [cytoplasm]

12013. r_1319_13_rvs_complex_formation
   KLMA_60074_folding [cell envelope] → r 1319 13 rvs complex [cytoplasm]

12014. r_1322_5_complex_formation
   KLMA_60074_folding [cell envelope] → r 1322 5 complex [cytoplasm]

12015. r_1327_13_complex_formation
   KLMA_60074_folding [cell envelope] → r 1327 13 complex [cytoplasm]

12016. r_1330_13_complex_formation
   KLMA_60074_folding [cell envelope] → r 1330 13 complex [cytoplasm]

12017. r_1332_8_complex_formation
   KLMA_60074_folding [cell envelope] → r 1332 8 complex [cytoplasm]

12018. r_1340_5_complex_formation
   KLMA_60074_folding [cell envelope] → r 1340 5 complex [cytoplasm]

12019. r_1342_13_complex_formation
   KLMA_60074_folding [cell envelope] → r 1342 13 complex [cytoplasm]

12020. r_1345_8_complex_formation
   KLMA_60074_folding [cell envelope] → r 1345 8 complex [cytoplasm]

12021. r_1354_13_complex_formation
   KLMA_60074_folding [cell envelope] → r 1354 13 complex [cytoplasm]

12022. r_1356_11_complex_formation
   KLMA_60074_folding [cell envelope] → r 1356 11 complex [cytoplasm]

12023. r_1357_14_complex_formation
   KLMA_60074_folding [cell envelope] → r 1357 14 complex [cytoplasm]

12024. r_1359_5_complex_formation
   KLMA_60074_folding [cell envelope] → r 1359 5 complex [cytoplasm]

12025. r_1361_13_complex_formation
   KLMA_60074_folding [cell envelope] → r 1361 13 complex [cytoplasm]

12026. r_1362_8_complex_formation
   KLMA_60074_folding [cell envelope] → r 1362 8 complex [cytoplasm]

12027. r_1363_14_complex_formation
   KLMA_60074_folding [cell envelope] → r 1363 14 complex [cytoplasm]

12028. r_1364_13_complex_formation
   KLMA_60074_folding [cell envelope] → r 1364 13 complex [cytoplasm]

12029. r_1365_13_complex_formation
   KLMA_60074_folding [cell envelope] → r 1365 13 complex [cytoplasm]

12030. r_1367_14_complex_formation
   KLMA_60074_folding [cell envelope] → r 1367 14 complex [cytoplasm]

12031. r_1368_11_complex_formation
   KLMA_60074_folding [cell envelope] → r 1368 11 complex [cytoplasm]

12032. r_1369_13_complex_formation
   KLMA_60074_folding [cell envelope] → r 1369 13 complex [cytoplasm]

12033. r_1370_5_complex_formation
   KLMA_60074_folding [cell envelope] → r 1370 5 complex [cytoplasm]

12034. r_1371_13_complex_formation
   KLMA_60074_folding [cell envelope] → r 1371 13 complex [cytoplasm]

12035. r_1373_13_complex_formation
   KLMA_60074_folding [cell envelope] → r 1373 13 complex [cytoplasm]

12036. r_1374_13_complex_formation
   KLMA_60074_folding [cell envelope] → r 1374 13 complex [cytoplasm]

12037. r_1375_13_complex_formation
   KLMA_60074_folding [cell envelope] → r 1375 13 complex [cytoplasm]

12038. r_1376_13_complex_formation
   KLMA_60074_folding [cell envelope] → r 1376 13 complex [cytoplasm]

12039. r_1377_14_complex_formation
   KLMA_60074_folding [cell envelope] → r 1377 14 complex [cytoplasm]

12040. r_1378_14_complex_formation
   KLMA_60074_folding [cell envelope] → r 1378 14 complex [cytoplasm]

12041. r_1379_13_complex_formation
   KLMA_60074_folding [cell envelope] → r 1379 13 complex [cytoplasm]

12042. r_1401_13_complex_formation
   KLMA_60074_folding [cell envelope] → r 1401 13 complex [cytoplasm]

12043. r_1402_13_complex_formation
   KLMA_60074_folding [cell envelope] → r 1402 13 complex [cytoplasm]

12044. r_1403_13_complex_formation
   KLMA_60074_folding [cell envelope] → r 1403 13 complex [cytoplasm]

12045. r_1451_3_fwd_complex_formation
   KLMA_60074_folding [cell envelope] → r 1451 3 fwd complex [cytoplasm]

12046. r_1451_3_rvs_complex_formation
   KLMA_60074_folding [cell envelope] → r 1451 3 rvs complex [cytoplasm]

12047. r_1453_3_fwd_complex_formation
   KLMA_60074_folding [cell envelope] → r 1453 3 fwd complex [cytoplasm]

12048. r_1453_3_rvs_complex_formation
   KLMA_60074_folding [cell envelope] → r 1453 3 rvs complex [cytoplasm]

12049. r_1458_3_fwd_complex_formation
   KLMA_60074_folding [cell envelope] → r 1458 3 fwd complex [cytoplasm]

12050. r_1458_3_rvs_complex_formation
   KLMA_60074_folding [cell envelope] → r 1458 3 rvs complex [cytoplasm]

12051. r_1462_2_fwd_complex_formation
   KLMA_60074_folding [cell envelope] → r 1462 2 fwd complex [cytoplasm]

12052. r_1462_2_rvs_complex_formation
   KLMA_60074_folding [cell envelope] → r 1462 2 rvs complex [cytoplasm]

12053. r_1463_2_fwd_complex_formation
   KLMA_60074_folding [cell envelope] → r 1463 2 fwd complex [cytoplasm]

12054. r_1463_2_rvs_complex_formation
   KLMA_60074_folding [cell envelope] → r 1463 2 rvs complex [cytoplasm]

12055. r_1464_4_fwd_complex_formation
   KLMA_60074_folding [cell envelope] → r 1464 4 fwd complex [cytoplasm]

12056. r_1464_4_rvs_complex_formation
   KLMA_60074_folding [cell envelope] → r 1464 4 rvs complex [cytoplasm]

12057. r_1465_3_fwd_complex_formation
   KLMA_60074_folding [cell envelope] → r 1465 3 fwd complex [cytoplasm]

12058. r_1465_3_rvs_complex_formation
   KLMA_60074_folding [cell envelope] → r 1465 3 rvs complex [cytoplasm]

12059. r_1468_3_fwd_complex_formation
   KLMA_60074_folding [cell envelope] → r 1468 3 fwd complex [cytoplasm]

12060. r_1468_3_rvs_complex_formation
   KLMA_60074_folding [cell envelope] → r 1468 3 rvs complex [cytoplasm]

12061. KLMA_60077_Post_translation_PSTA_sec_BIP_NEFS_complex
   3 ATP [cytoplasm] + 3 H2O [cytoplasm] + KLMA 60077 translocate 3 [cytoplasm] → 3 H+ [cytoplasm] + 3 ADP [cytoplasm] + 3 phosphate [cytoplasm] + KLMA_60077 [endoplasmic reticulum]

12062. KLMA_60077_DSB_Survaliancecplx formation of misfoled protein_Yos9p_Hrd1p_Hrd3p (KLMA_60077_ERADL_sec_Sbh1p_Sss1p_Ssh1p_Cdc48p_Ubx2p_Ufd1p_Npl4p_complex)
   8 Ubiquitin for Transfer [cytoplasm] + KLMA_60077_DSB_misf_G5 [endoplasmic reticulum] → 8 Ubiquitin [cytoplasm] + KLMA 60077 DSB misf G6 [cytoplasm]

12063. KLMA 60077 DSB mature transportFromGolgiToOthercompartment (KLMA_60077_transportFromGolgiToOthercompartment)
   KLMA 60077 DSB mature[Golgi] [Golgi] → KLMA 60077 folding [cytoplasm]

12064. Importing KLMA_60086 into p (KLMA_60086_importing_p)
   KLMA 60086 peptide [cytoplasm] → KLMA 60086 peptide [peroxisome]

12065. export KLMA_60086 subunit from p (KLMA_60086_subunit_export_p)
   KLMA 60086 subunit [peroxisome] → KLMA 60086 subunit [cytoplasm]

12066. Importing KLMA_60090 into n (KLMA_60090_importing_n)
   KLMA 60090 peptide [cytoplasm] → KLMA 60090 peptide [nucleus]

12067. export KLMA_60090 subunit from n (KLMA_60090_subunit_export_n)
   KLMA 60090 subunit [nucleus] → KLMA 60090 subunit [cytoplasm]

12068. Importing KLMA_60091 into m (KLMA_60091_importing_m)
   KLMA 60091 peptide [cytoplasm] → KLMA 60091 peptide [mitochondrion]

12069. export KLMA_60091 subunit from m (KLMA_60091_subunit_export_m)
   KLMA 60091 subunit [mitochondrion] → KLMA 60091 subunit [cytoplasm]

12070. KLMA_60104_Post_translation_PSTA_sec_BIP_NEFS_complex
   11 ATP [cytoplasm] + 11 H2O [cytoplasm] + KLMA 60104 translocate 3 [cytoplasm] → 11 H+ [cytoplasm] + 11 ADP [cytoplasm] + 11 phosphate [cytoplasm] + KLMA_60104 [endoplasmic reticulum]

12071. KLMA_60104_Survaliancecplx formation of misfoled protein_Yos9p_Hrd1p_Hrd3p (KLMA_60104_ERADL_sec_Sbh1p_Sss1p_Ssh1p_Cdc48p_Ubx2p_Ufd1p_Npl4p_complex)
   8 Ubiquitin for Transfer [cytoplasm] + KLMA_60104_misf_G5 [endoplasmic reticulum] → 8 Ubiquitin [cytoplasm] + KLMA 60104 misf G6 [cytoplasm]

12072. KLMA 60104 mature LDSV Arf1p Sec3p Sec5p Sec6p Sec8p Sec10p Sec15p Exo70p Exo84p Sec4p Chc1p Clc1p (KLMA_60104_LDSV_sec_Arf1p_Sec3p_Sec5p_Sec6p_Sec8p_Sec10p_Sec15p_Exo70p_Exo84p_Sec4p_Chc1p_Clc1p_complex)
   H2O [cytoplasm] + GTP [cytoplasm] + KLMA 60104 mature[Golgi] [Golgi] → H+ [cytoplasm] + phosphate [cytoplasm] + GDP [cytoplasm] + KLMA_60104_folding [cell envelope]

12073. r_1593_complex_formation
   KLMA_60104_folding [cell envelope] → r 1593 complex [cytoplasm]

12074. r_1672_complex_formation
   KLMA_60104_folding [cell envelope] → r 1672 complex [cytoplasm]

12075. r_1682_complex_formation
   KLMA_60104_folding [cell envelope] → r 1682 complex [cytoplasm]

12076. r_1690_complex_formation
   KLMA_60104_folding [cell envelope] → r 1690 complex [cytoplasm]

12077. r_1713_complex_formation
   KLMA_60104_folding [cell envelope] → r 1713 complex [cytoplasm]

12078. r_1716_complex_formation
   KLMA_60104_folding [cell envelope] → r 1716 complex [cytoplasm]

12079. KLMA_60113 Signal peptidase (KLMA_60113_co_translation_TC_sec_SPC_complex)
   H2O [cytoplasm] + KLMA 60113 translocate 3 [cytoplasm] → KLMA_60113 [endoplasmic reticulum] + KLMA_60113_sp [endoplasmic reticulum]

12080. KLMA_60113_ERNG_NG_OSTC_complex ER N-glycosylation (KLMA_60113_ERNG_NG_sec_OSTC_complex)
   2 Glucose(3)Mannose(9)GlucoseNAc(2)-PP-dolichol [endoplasmic reticulum] + KLMA_60113 [endoplasmic reticulum] → 2 dolichyl phosphate[endoplasmic reticulum] + KLMA_60113_G3M9 [endoplasmic reticulum]

12081. KLMA_60113_export sp to cytosol (KLMA_60113_export_sp_to_c)
   KLMA_60113_sp [endoplasmic reticulum] → KLMA 60113 sp [cytoplasm]

12082. KLMA 60113 M9 ERADM sec Sbh1p Sss1p Ssh1p Cdc48p Ubx2p Ufd1p Npl4p complex (KLMA_60113_ERADM_sec_Sbh1p_Sss1p_Ssh1p_Cdc48p_Ubx2p_Ufd1p_Npl4p_complex)
   8 Ubiquitin for Transfer [cytoplasm] + KLMA_60113_M9_misf_G5 [endoplasmic reticulum] → 8 Ubiquitin [cytoplasm] + KLMA 60113 M9 misf G6 [cytoplasm]

12083. KLMA 60113 M9 ERAD sec Dsk2p Rad23p Png1p Uba1p complex (KLMA_60113_ERAD7A_sec_Dsk2p_Rad23p_Png1p_Uba1p_complex)
   KLMA 60113 M9 misf G6 [cytoplasm] → 4 N-acetyl-alpha-D-glucosamine 1-phosphate [cytoplasm] + 14 D-mannose [endoplasmic reticulum] + KLMA 60113 misfolding [cytoplasm]

12084. KLMA 60113 M8 GNG G4 mature GLER COPI formation Arf1p Gea1p Gea2p Rer1p Erd2p Cop1p Sec26p Sec27p Sec21p Ret2p Sec28p Ret3p (KLMA_60113_GLER_COPI_formation_sec_Arf1p_Gea1p_Gea2p_Rer1p_Erd2p_Cop1p_Sec26p_Sec27p_Sec21p_Ret2p_Sec28p_Ret3p_complex)
   2 H2O [cytoplasm] + 2 GTP [cytoplasm] + KLMA 60113 M8 GNG G4 mature[Golgi] [Golgi] → 2 H+ [cytoplasm] + 2 phosphate [cytoplasm] + 2 GDP [cytoplasm] + KLMA 60113 M8 GNG G4 mature COPI G1 [cytoplasm]

12085. KLMA 60113 M8 GNG G4 mature GLER COPI uncoating and fission Rer1p Ret2p Cop1p Sec27p Sec21p Bet1p (KLMA_60113_GLER_COPI_uncoating_and_fission_sec_Rer1p_Ret2p_Cop1p_Sec27p_Sec21p_Bet1p_complex)
   KLMA 60113 M8 GNG G4 mature COPI G1 [cytoplasm] → KLMA_60113_mature [endoplasmic reticulum]

12086. KLMA_60113_M8_GNG_G4_mature_GLER3_final demand (KLMA_60113_GLER3_Final_demand)
   KLMA_60113_mature [endoplasmic reticulum] → KLMA_60113_folding [endoplasmic reticulum membrane]

12087. r_0914_complex_formation
   KLMA_60113_folding [endoplasmic reticulum membrane] → r 0914 complex [cytoplasm]

12088. r_0915_complex_formation
   KLMA_60113_folding [endoplasmic reticulum membrane] → r 0915 complex [cytoplasm]

12089. Importing KLMA_60114 into n (KLMA_60114_importing_n)
   KLMA 60114 peptide [cytoplasm] → KLMA 60114 peptide [nucleus]

12090. export KLMA_60114 subunit from n (KLMA_60114_subunit_export_n)
   KLMA 60114 subunit [nucleus] → KLMA 60114 subunit [cytoplasm]

12091. KLMA_60164_Post_translation_PSTA_sec_BIP_NEFS_complex
   7 ATP [cytoplasm] + 7 H2O [cytoplasm] + KLMA 60164 translocate 3 [cytoplasm] → 7 H+ [cytoplasm] + 7 ADP [cytoplasm] + 7 phosphate [cytoplasm] + KLMA_60164 [endoplasmic reticulum]

12092. KLMA_60164_Survaliancecplx formation of misfoled protein_Yos9p_Hrd1p_Hrd3p (KLMA_60164_ERADL_sec_Sbh1p_Sss1p_Ssh1p_Cdc48p_Ubx2p_Ufd1p_Npl4p_complex)
   8 Ubiquitin for Transfer [cytoplasm] + KLMA_60164_misf_G5 [endoplasmic reticulum] → 8 Ubiquitin [cytoplasm] + KLMA 60164 misf G6 [cytoplasm]

12093. KLMA 60164 mature LDSV Arf1p Sec3p Sec5p Sec6p Sec8p Sec10p Sec15p Exo70p Exo84p Sec4p Chc1p Clc1p (KLMA_60164_LDSV_sec_Arf1p_Sec3p_Sec5p_Sec6p_Sec8p_Sec10p_Sec15p_Exo70p_Exo84p_Sec4p_Chc1p_Clc1p_complex)
   H2O [cytoplasm] + GTP [cytoplasm] + KLMA 60164 mature[Golgi] [Golgi] → H+ [cytoplasm] + phosphate [cytoplasm] + GDP [cytoplasm] + KLMA_60164_folding [cell envelope]

12094. r_1024_2_complex_formation
   KLMA_60164_folding [cell envelope] → r 1024 2 complex [cytoplasm]

12095. Importing KLMA_60167 into m (KLMA_60167_importing_m)
   KLMA 60167 peptide [cytoplasm] → KLMA 60167 peptide [mitochondrion]

12096. export KLMA_60167 subunit from m (KLMA_60167_subunit_export_m)
   KLMA 60167 subunit [mitochondrion] → KLMA 60167 subunit [cytoplasm]

12097. KLMA_60180 Signal peptidase (KLMA_60180_co_translation_TC_sec_SPC_complex)
   H2O [cytoplasm] + KLMA 60180 translocate 3 [cytoplasm] → KLMA_60180 [endoplasmic reticulum] + KLMA_60180_sp [endoplasmic reticulum]

12098. KLMA_60180_ERNG_NG_OSTC_complex ER N-glycosylation (KLMA_60180_ERNG_NG_sec_OSTC_complex)
   Glucose(3)Mannose(9)GlucoseNAc(2)-PP-dolichol [endoplasmic reticulum] + KLMA_60180 [endoplasmic reticulum] → dolichyl phosphate[endoplasmic reticulum] + KLMA_60180_G3M9 [endoplasmic reticulum]

12099. KLMA_60180_export sp to cytosol (KLMA_60180_export_sp_to_c)
   KLMA_60180_sp [endoplasmic reticulum] → KLMA 60180 sp [cytoplasm]

12100. KLMA_60180_M9_Survaliancecplx formation of misfoled protein_Yos9p_Hrd1p_Hrd3p (KLMA_60180_ERADL_sec_Sbh1p_Sss1p_Ssh1p_Cdc48p_Ubx2p_Ufd1p_Npl4p_complex)
   8 Ubiquitin for Transfer [cytoplasm] + KLMA_60180_M9_misf_G5 [endoplasmic reticulum] → 8 Ubiquitin [cytoplasm] + KLMA 60180 M9 misf G6 [cytoplasm]

12101. KLMA 60180 M9 ERAD sec Dsk2p Rad23p Png1p Uba1p complex (KLMA_60180_ERAD7A_sec_Dsk2p_Rad23p_Png1p_Uba1p_complex)
   KLMA 60180 M9 misf G6 [cytoplasm] → 2 N-acetyl-alpha-D-glucosamine 1-phosphate [cytoplasm] + 7 D-mannose [endoplasmic reticulum] + KLMA 60180 misfolding [cytoplasm]

12102. KLMA 60180 M8 GNG G4 mature LDSV Arf1p Sec3p Sec5p Sec6p Sec8p Sec10p Sec15p Exo70p Exo84p Sec4p Chc1p Clc1p (KLMA_60180_LDSV_sec_Arf1p_Sec3p_Sec5p_Sec6p_Sec8p_Sec10p_Sec15p_Exo70p_Exo84p_Sec4p_Chc1p_Clc1p_complex)
   H2O [cytoplasm] + GTP [cytoplasm] + KLMA 60180 M8 GNG G4 mature[Golgi] [Golgi] → H+ [cytoplasm] + phosphate [cytoplasm] + GDP [cytoplasm] + KLMA_60180_folding [cell envelope]

12103. r_1321_23_fwd_complex_formation
   KLMA_60180_folding [cell envelope] → r 1321 23 fwd complex [cytoplasm]

12104. r_1321_23_rvs_complex_formation
   KLMA_60180_folding [cell envelope] → r 1321 23 rvs complex [cytoplasm]

12105. r_1323_23_fwd_complex_formation
   KLMA_60180_folding [cell envelope] → r 1323 23 fwd complex [cytoplasm]

12106. r_1323_23_rvs_complex_formation
   KLMA_60180_folding [cell envelope] → r 1323 23 rvs complex [cytoplasm]

12107. r_1324_23_fwd_complex_formation
   KLMA_60180_folding [cell envelope] → r 1324 23 fwd complex [cytoplasm]

12108. r_1324_23_rvs_complex_formation
   KLMA_60180_folding [cell envelope] → r 1324 23 rvs complex [cytoplasm]

12109. r_1331_23_fwd_complex_formation
   KLMA_60180_folding [cell envelope] → r 1331 23 fwd complex [cytoplasm]

12110. r_1331_23_rvs_complex_formation
   KLMA_60180_folding [cell envelope] → r 1331 23 rvs complex [cytoplasm]

12111. r_1334_23_fwd_complex_formation
   KLMA_60180_folding [cell envelope] → r 1334 23 fwd complex [cytoplasm]

12112. r_1334_23_rvs_complex_formation
   KLMA_60180_folding [cell envelope] → r 1334 23 rvs complex [cytoplasm]

12113. r_1335_23_fwd_complex_formation
   KLMA_60180_folding [cell envelope] → r 1335 23 fwd complex [cytoplasm]

12114. r_1335_23_rvs_complex_formation
   KLMA_60180_folding [cell envelope] → r 1335 23 rvs complex [cytoplasm]

12115. r_1336_23_fwd_complex_formation
   KLMA_60180_folding [cell envelope] → r 1336 23 fwd complex [cytoplasm]

12116. r_1336_23_rvs_complex_formation
   KLMA_60180_folding [cell envelope] → r 1336 23 rvs complex [cytoplasm]

12117. r_1337_23_fwd_complex_formation
   KLMA_60180_folding [cell envelope] → r 1337 23 fwd complex [cytoplasm]

12118. r_1337_23_rvs_complex_formation
   KLMA_60180_folding [cell envelope] → r 1337 23 rvs complex [cytoplasm]

12119. r_1338_23_fwd_complex_formation
   KLMA_60180_folding [cell envelope] → r 1338 23 fwd complex [cytoplasm]

12120. r_1338_23_rvs_complex_formation
   KLMA_60180_folding [cell envelope] → r 1338 23 rvs complex [cytoplasm]

12121. r_1339_23_fwd_complex_formation
   KLMA_60180_folding [cell envelope] → r 1339 23 fwd complex [cytoplasm]

12122. r_1339_23_rvs_complex_formation
   KLMA_60180_folding [cell envelope] → r 1339 23 rvs complex [cytoplasm]

12123. r_1343_23_fwd_complex_formation
   KLMA_60180_folding [cell envelope] → r 1343 23 fwd complex [cytoplasm]

12124. r_1343_23_rvs_complex_formation
   KLMA_60180_folding [cell envelope] → r 1343 23 rvs complex [cytoplasm]

12125. r_1344_23_fwd_complex_formation
   KLMA_60180_folding [cell envelope] → r 1344 23 fwd complex [cytoplasm]

12126. r_1344_23_rvs_complex_formation
   KLMA_60180_folding [cell envelope] → r 1344 23 rvs complex [cytoplasm]

12127. r_1350_23_fwd_complex_formation
   KLMA_60180_folding [cell envelope] → r 1350 23 fwd complex [cytoplasm]

12128. r_1350_23_rvs_complex_formation
   KLMA_60180_folding [cell envelope] → r 1350 23 rvs complex [cytoplasm]

12129. r_1355_23_fwd_complex_formation
   KLMA_60180_folding [cell envelope] → r 1355 23 fwd complex [cytoplasm]

12130. r_1355_23_rvs_complex_formation
   KLMA_60180_folding [cell envelope] → r 1355 23 rvs complex [cytoplasm]

12131. r_1380_21_fwd_complex_formation
   KLMA_60180_folding [cell envelope] → r 1380 21 fwd complex [cytoplasm]

12132. r_1380_21_rvs_complex_formation
   KLMA_60180_folding [cell envelope] → r 1380 21 rvs complex [cytoplasm]

12133. r_1381_21_fwd_complex_formation
   KLMA_60180_folding [cell envelope] → r 1381 21 fwd complex [cytoplasm]

12134. r_1381_21_rvs_complex_formation
   KLMA_60180_folding [cell envelope] → r 1381 21 rvs complex [cytoplasm]

12135. r_1382_24_fwd_complex_formation
   KLMA_60180_folding [cell envelope] → r 1382 24 fwd complex [cytoplasm]

12136. r_1382_24_rvs_complex_formation
   KLMA_60180_folding [cell envelope] → r 1382 24 rvs complex [cytoplasm]

12137. r_1390_23_fwd_complex_formation
   KLMA_60180_folding [cell envelope] → r 1390 23 fwd complex [cytoplasm]

12138. r_1390_23_rvs_complex_formation
   KLMA_60180_folding [cell envelope] → r 1390 23 rvs complex [cytoplasm]

12139. r_1398_23_fwd_complex_formation
   KLMA_60180_folding [cell envelope] → r 1398 23 fwd complex [cytoplasm]

12140. r_1398_23_rvs_complex_formation
   KLMA_60180_folding [cell envelope] → r 1398 23 rvs complex [cytoplasm]

12141. r_1426_15_fwd_complex_formation
   KLMA_60180_folding [cell envelope] → r 1426 15 fwd complex [cytoplasm]

12142. r_1426_15_rvs_complex_formation
   KLMA_60180_folding [cell envelope] → r 1426 15 rvs complex [cytoplasm]

12143. r_1434_15_fwd_complex_formation
   KLMA_60180_folding [cell envelope] → r 1434 15 fwd complex [cytoplasm]

12144. r_1434_15_rvs_complex_formation
   KLMA_60180_folding [cell envelope] → r 1434 15 rvs complex [cytoplasm]

12145. r_1562_23_fwd_complex_formation
   KLMA_60180_folding [cell envelope] → r 1562 23 fwd complex [cytoplasm]

12146. r_1562_23_rvs_complex_formation
   KLMA_60180_folding [cell envelope] → r 1562 23 rvs complex [cytoplasm]

12147. r_1568_23_fwd_complex_formation
   KLMA_60180_folding [cell envelope] → r 1568 23 fwd complex [cytoplasm]

12148. r_1568_23_rvs_complex_formation
   KLMA_60180_folding [cell envelope] → r 1568 23 rvs complex [cytoplasm]

12149. r_1569_23_fwd_complex_formation
   KLMA_60180_folding [cell envelope] → r 1569 23 fwd complex [cytoplasm]

12150. r_1569_23_rvs_complex_formation
   KLMA_60180_folding [cell envelope] → r 1569 23 rvs complex [cytoplasm]

12151. r_1585_23_fwd_complex_formation
   KLMA_60180_folding [cell envelope] → r 1585 23 fwd complex [cytoplasm]

12152. r_1585_23_rvs_complex_formation
   KLMA_60180_folding [cell envelope] → r 1585 23 rvs complex [cytoplasm]

12153. KLMA_60181_Post_translation_PSTA_sec_BIP_NEFS_complex
   11 ATP [cytoplasm] + 11 H2O [cytoplasm] + KLMA 60181 translocate 3 [cytoplasm] → 11 H+ [cytoplasm] + 11 ADP [cytoplasm] + 11 phosphate [cytoplasm] + KLMA_60181 [endoplasmic reticulum]

12154. KLMA_60181_ERNG_NG_OSTC_complex ER N-glycosylation (KLMA_60181_ERNG_NG_sec_OSTC_complex)
   4 Glucose(3)Mannose(9)GlucoseNAc(2)-PP-dolichol [endoplasmic reticulum] + KLMA_60181 [endoplasmic reticulum] → 4 dolichyl phosphate[endoplasmic reticulum] + KLMA_60181_G3M9 [endoplasmic reticulum]

12155. KLMA_60181_M9_Survaliancecplx formation of misfoled protein_Yos9p_Hrd1p_Hrd3p (KLMA_60181_ERADL_sec_Sbh1p_Sss1p_Ssh1p_Cdc48p_Ubx2p_Ufd1p_Npl4p_complex)
   8 Ubiquitin for Transfer [cytoplasm] + KLMA_60181_M9_misf_G5 [endoplasmic reticulum] → 8 Ubiquitin [cytoplasm] + KLMA 60181 M9 misf G6 [cytoplasm]

12156. KLMA 60181 M9 ERAD sec Dsk2p Rad23p Png1p Uba1p complex (KLMA_60181_ERAD7A_sec_Dsk2p_Rad23p_Png1p_Uba1p_complex)
   KLMA 60181 M9 misf G6 [cytoplasm] → 8 N-acetyl-alpha-D-glucosamine 1-phosphate [cytoplasm] + 28 D-mannose [endoplasmic reticulum] + KLMA 60181 misfolding [cytoplasm]

12157. KLMA 60181 M8 GNG G4 mature transportFromGolgiToOthercompartment (KLMA_60181_transportFromGolgiToOthercompartment)
   KLMA 60181 M8 GNG G4 mature[Golgi] [Golgi] → KLMA 60181 folding [mitochondrion]

12158. r_0738_2_complex_formation
   KLMA 60181 folding [mitochondrion] → r 0738 2 complex [cytoplasm]

12159. r_0748_complex_formation
   KLMA 60181 folding [mitochondrion] → r 0748 complex [cytoplasm]

12160. KLMA_60187 Signal peptidase (KLMA_60187_co_translation_TC_sec_SPC_complex)
   H2O [cytoplasm] + KLMA 60187 translocate 3 [cytoplasm] → KLMA_60187 [endoplasmic reticulum] + KLMA_60187_sp [endoplasmic reticulum]

12161. KLMA_60187_OG_EROG_Pmt2p_Pmt5p_Pmt1p_Pmt6p_Pmt4p_Pmt3p_complex ER O-glycosylation (KLMA_60187_OG_EROG_sec_Pmt2p_Pmt5p_Pmt1p_Pmt6p_Pmt4p_Pmt3p_complex)
   dolichyl D-mannosyl phosphate [endoplasmic reticulum] + KLMA_60187 [endoplasmic reticulum] → dolichyl phosphate[endoplasmic reticulum] + KLMA_60187_OG_M1 [endoplasmic reticulum]

12162. KLMA_60187_OG_M1_ERNG_NG_OSTC_complex ER N-glycosylation (KLMA_60187_ERNG_NG_sec_OSTC_complex)
   10 Glucose(3)Mannose(9)GlucoseNAc(2)-PP-dolichol [endoplasmic reticulum] + KLMA_60187_OG_M1 [endoplasmic reticulum] → 10 dolichyl phosphate[endoplasmic reticulum] + KLMA_60187_OG_M1_G3M9 [endoplasmic reticulum]

12163. KLMA_60187_export sp to cytosol (KLMA_60187_export_sp_to_c)
   KLMA_60187_sp [endoplasmic reticulum] → KLMA 60187 sp [cytoplasm]

12164. KLMA_60187_OG_M1_M9_Survaliancecplx formation of misfoled protein_Yos9p_Hrd1p_Hrd3p (KLMA_60187_ERADL_sec_Sbh1p_Sss1p_Ssh1p_Cdc48p_Ubx2p_Ufd1p_Npl4p_complex)
   8 Ubiquitin for Transfer [cytoplasm] + KLMA_60187_OG_M1_M9_misf_G5 [endoplasmic reticulum] → 8 Ubiquitin [cytoplasm] + KLMA 60187 OG M1 M9 misf G6 [cytoplasm]

12165. KLMA 60187 OG M1 M9 ERAD sec Dsk2p Rad23p Png1p Uba1p complex (KLMA_60187_ERAD7A_sec_Dsk2p_Rad23p_Png1p_Uba1p_complex)
   KLMA 60187 OG M1 M9 misf G6 [cytoplasm] → 20 N-acetyl-alpha-D-glucosamine 1-phosphate [cytoplasm] + 71 D-mannose [endoplasmic reticulum] + KLMA 60187 misfolding [cytoplasm]

12166. KLMA 60187 OG M1 M8 GNG G4 GOG G2 mature CPYI Gga1p Gga2p Arf1p Apl4p Apl2p Apm1p Aps1p Chc1p Clc1p Pep12p Vps45p Vps5p Swa2p (KLMA_60187_CPYI_sec_Gga1p_Gga2p_Arf1p_Apl4p_Apl2p_Apm1p_Aps1p_Chc1p_Clc1p_Pep12p_Vps45p_Vps5p_Swa2p_complex)
   4 H2O [cytoplasm] + 4 GTP [cytoplasm] + KLMA 60187 OG M1 M8 GNG G4 GOG G2 mature[Golgi] [Golgi] → 4 H+ [cytoplasm] + 4 phosphate [cytoplasm] + 4 GDP [cytoplasm] + KLMA 60187 OG M1 M8 GNG G4 GOG G2 mature CPY G1 [vacuole]

12167. KLMA 60187 OG M1 M8 GNG G4 GOG G2 mature CPYII Vps4p Vps27p Apl6p Aps3p Apm3p Apl5p Vam3p (KLMA_60187_CPYII_sec_Vps4p_Vps27p_Apl6p_Aps3p_Apm3p_Apl5p_Vam3p_complex)
   ATP [cytoplasm] + H2O [cytoplasm] + KLMA 60187 OG M1 M8 GNG G4 GOG G2 mature CPY G1 [vacuole] → H+ [cytoplasm] + ADP [cytoplasm] + phosphate [cytoplasm] + KLMA 60187 folding [vacuole]

12168. r_1631_2_fwd_complex_formation
   KLMA 60187 folding [vacuole] → r 1631 2 fwd complex [cytoplasm]

12169. r_1631_2_rvs_complex_formation
   KLMA 60187 folding [vacuole] → r 1631 2 rvs complex [cytoplasm]

12170. KLMA_60192_Post_translation_PSTA_sec_BIP_NEFS_complex
   22 ATP [cytoplasm] + 22 H2O [cytoplasm] + KLMA 60192 translocate 3 [cytoplasm] → 22 H+ [cytoplasm] + 22 ADP [cytoplasm] + 22 phosphate [cytoplasm] + KLMA_60192 [endoplasmic reticulum]

12171. KLMA_60192_Survaliancecplx formation of misfoled protein_Yos9p_Hrd1p_Hrd3p (KLMA_60192_ERADL_sec_Sbh1p_Sss1p_Ssh1p_Cdc48p_Ubx2p_Ufd1p_Npl4p_complex)
   8 Ubiquitin for Transfer [cytoplasm] + KLMA_60192_misf_G5 [endoplasmic reticulum] → 8 Ubiquitin [cytoplasm] + KLMA 60192 misf G6 [cytoplasm]

12172. KLMA 60192 mature LDSV Arf1p Sec3p Sec5p Sec6p Sec8p Sec10p Sec15p Exo70p Exo84p Sec4p Chc1p Clc1p (KLMA_60192_LDSV_sec_Arf1p_Sec3p_Sec5p_Sec6p_Sec8p_Sec10p_Sec15p_Exo70p_Exo84p_Sec4p_Chc1p_Clc1p_complex)
   H2O [cytoplasm] + GTP [cytoplasm] + KLMA 60192 mature[Golgi] [Golgi] → H+ [cytoplasm] + phosphate [cytoplasm] + GDP [cytoplasm] + KLMA_60192_folding [cell envelope]

12173. r_0177_6_complex_formation
   KLMA_60192_folding [cell envelope] → r 0177 6 complex [cytoplasm]

12174. KLMA_60198 Signal peptidase (KLMA_60198_co_translation_TC_sec_SPC_complex)
   H2O [cytoplasm] + KLMA 60198 translocate 3 [cytoplasm] → KLMA_60198 [endoplasmic reticulum] + KLMA_60198_sp [endoplasmic reticulum]

12175. KLMA_60198_export sp to cytosol (KLMA_60198_export_sp_to_c)
   KLMA_60198_sp [endoplasmic reticulum] → KLMA 60198 sp [cytoplasm]

12176. KLMA_60198_ERADM_sec_Sbh1p_Sss1p_Ssh1p_Cdc48p_Ubx2p_Ufd1p_Npl4p_complex
   8 Ubiquitin for Transfer [cytoplasm] + KLMA_60198_misf_G5 [endoplasmic reticulum] → 8 Ubiquitin [cytoplasm] + KLMA 60198 misf G6 [cytoplasm]

12177. KLMA 60198 mature GLER COPI formation Arf1p Gea1p Gea2p Rer1p Erd2p Cop1p Sec26p Sec27p Sec21p Ret2p Sec28p Ret3p (KLMA_60198_GLER_COPI_formation_sec_Arf1p_Gea1p_Gea2p_Rer1p_Erd2p_Cop1p_Sec26p_Sec27p_Sec21p_Ret2p_Sec28p_Ret3p_complex)
   2 H2O [cytoplasm] + 2 GTP [cytoplasm] + KLMA 60198 mature[Golgi] [Golgi] → 2 H+ [cytoplasm] + 2 phosphate [cytoplasm] + 2 GDP [cytoplasm] + KLMA 60198 mature COPI G1 [cytoplasm]

12178. KLMA 60198 mature GLER COPI uncoating and fission Rer1p Ret2p Cop1p Sec27p Sec21p Bet1p (KLMA_60198_GLER_COPI_uncoating_and_fission_sec_Rer1p_Ret2p_Cop1p_Sec27p_Sec21p_Bet1p_complex)
   KLMA 60198 mature COPI G1 [cytoplasm] → KLMA_60198_mature [endoplasmic reticulum]

12179. KLMA_60198_mature_GLER3_final demand (KLMA_60198_GLER3_Final_demand)
   KLMA_60198_mature [endoplasmic reticulum] → KLMA_60198_folding [endoplasmic reticulum membrane]

12180. r_0175_9_complex_formation
   KLMA_60198_folding [endoplasmic reticulum membrane] → r 0175 9 complex [cytoplasm]

12181. r_1223_4_complex_formation
   KLMA_60198_folding [endoplasmic reticulum membrane] → r 1223 4 complex [cytoplasm]

12182. r_1225_4_complex_formation
   KLMA_60198_folding [endoplasmic reticulum membrane] → r 1225 4 complex [cytoplasm]

12183. r_1227_4_complex_formation
   KLMA_60198_folding [endoplasmic reticulum membrane] → r 1227 4 complex [cytoplasm]

12184. r_1229_4_complex_formation
   KLMA_60198_folding [endoplasmic reticulum membrane] → r 1229 4 complex [cytoplasm]

12185. r_1231_4_complex_formation
   KLMA_60198_folding [endoplasmic reticulum membrane] → r 1231 4 complex [cytoplasm]

12186. r_1280_4_complex_formation
   KLMA_60198_folding [endoplasmic reticulum membrane] → r 1280 4 complex [cytoplasm]

12187. r_1287_4_complex_formation
   KLMA_60198_folding [endoplasmic reticulum membrane] → r 1287 4 complex [cytoplasm]

12188. r_1290_4_complex_formation
   KLMA_60198_folding [endoplasmic reticulum membrane] → r 1290 4 complex [cytoplasm]

12189. r_1300_3_complex_formation
   KLMA_60198_folding [endoplasmic reticulum membrane] → r 1300 3 complex [cytoplasm]

12190. r_1302_4_complex_formation
   KLMA_60198_folding [endoplasmic reticulum membrane] → r 1302 4 complex [cytoplasm]

12191. sec_SSH1C_complex_formation
   KLMA_60198_folding [endoplasmic reticulum membrane] + KLMA_50087_folding [endoplasmic reticulum] → sec_SSH1C_complex [endoplasmic reticulum membrane]

12192. sec_Sbh1p_Sss1p_Ssh1p_Cdc48p_Ubx2p_Ufd1p_Npl4p_complex_formation
   KLMA_60198_folding [endoplasmic reticulum membrane] + KLMA_50087_folding [endoplasmic reticulum] + KLMA_80337_folding [endoplasmic reticulum membrane] + KLMA_40601_folding [endoplasmic reticulum] + KLMA 60484 folding [cytoplasm] + KLMA 10112 folding [cytoplasm] + KLMA 10812 folding [cytoplasm] → sec_Sbh1p_Sss1p_Ssh1p_Cdc48p_Ubx2p_Ufd1p_Npl4p_complex [endoplasmic reticulum membrane]

12193. KLMA_60221_Post_translation_PSTA_sec_BIP_NEFS_complex
   14 ATP [cytoplasm] + 14 H2O [cytoplasm] + KLMA 60221 translocate 3 [cytoplasm] → 14 H+ [cytoplasm] + 14 ADP [cytoplasm] + 14 phosphate [cytoplasm] + KLMA_60221 [endoplasmic reticulum]

12194. KLMA_60221_Survaliancecplx formation of misfoled protein_Yos9p_Hrd1p_Hrd3p (KLMA_60221_ERADL_sec_Sbh1p_Sss1p_Ssh1p_Cdc48p_Ubx2p_Ufd1p_Npl4p_complex)
   8 Ubiquitin for Transfer [cytoplasm] + KLMA_60221_misf_G5 [endoplasmic reticulum] → 8 Ubiquitin [cytoplasm] + KLMA 60221 misf G6 [cytoplasm]

12195. KLMA 60221 mature LDSV Arf1p Sec3p Sec5p Sec6p Sec8p Sec10p Sec15p Exo70p Exo84p Sec4p Chc1p Clc1p (KLMA_60221_LDSV_sec_Arf1p_Sec3p_Sec5p_Sec6p_Sec8p_Sec10p_Sec15p_Exo70p_Exo84p_Sec4p_Chc1p_Clc1p_complex)
   H2O [cytoplasm] + GTP [cytoplasm] + KLMA 60221 mature[Golgi] [Golgi] → H+ [cytoplasm] + phosphate [cytoplasm] + GDP [cytoplasm] + KLMA_60221_folding [cell envelope]

12196. r_1318_21_complex_formation
   KLMA_60221_folding [cell envelope] → r 1318 21 complex [cytoplasm]

12197. r_1319_21_fwd_complex_formation
   KLMA_60221_folding [cell envelope] → r 1319 21 fwd complex [cytoplasm]

12198. r_1319_21_rvs_complex_formation
   KLMA_60221_folding [cell envelope] → r 1319 21 rvs complex [cytoplasm]

12199. r_1322_11_complex_formation
   KLMA_60221_folding [cell envelope] → r 1322 11 complex [cytoplasm]

12200. r_1327_21_complex_formation
   KLMA_60221_folding [cell envelope] → r 1327 21 complex [cytoplasm]

12201. r_1330_21_complex_formation
   KLMA_60221_folding [cell envelope] → r 1330 21 complex [cytoplasm]

12202. r_1332_16_complex_formation
   KLMA_60221_folding [cell envelope] → r 1332 16 complex [cytoplasm]

12203. r_1340_12_complex_formation
   KLMA_60221_folding [cell envelope] → r 1340 12 complex [cytoplasm]

12204. r_1342_21_complex_formation
   KLMA_60221_folding [cell envelope] → r 1342 21 complex [cytoplasm]

12205. r_1345_15_complex_formation
   KLMA_60221_folding [cell envelope] → r 1345 15 complex [cytoplasm]

12206. r_1354_22_complex_formation
   KLMA_60221_folding [cell envelope] → r 1354 22 complex [cytoplasm]

12207. r_1356_20_complex_formation
   KLMA_60221_folding [cell envelope] → r 1356 20 complex [cytoplasm]

12208. r_1357_23_complex_formation
   KLMA_60221_folding [cell envelope] → r 1357 23 complex [cytoplasm]

12209. r_1359_11_complex_formation
   KLMA_60221_folding [cell envelope] → r 1359 11 complex [cytoplasm]

12210. r_1361_22_complex_formation
   KLMA_60221_folding [cell envelope] → r 1361 22 complex [cytoplasm]

12211. r_1362_14_complex_formation
   KLMA_60221_folding [cell envelope] → r 1362 14 complex [cytoplasm]

12212. r_1363_23_complex_formation
   KLMA_60221_folding [cell envelope] → r 1363 23 complex [cytoplasm]

12213. r_1364_21_complex_formation
   KLMA_60221_folding [cell envelope] → r 1364 21 complex [cytoplasm]

12214. r_1365_25_complex_formation
   KLMA_60221_folding [cell envelope] → r 1365 25 complex [cytoplasm]

12215. r_1367_23_complex_formation
   KLMA_60221_folding [cell envelope] → r 1367 23 complex [cytoplasm]

12216. r_1368_21_complex_formation
   KLMA_60221_folding [cell envelope] → r 1368 21 complex [cytoplasm]

12217. r_1369_22_complex_formation
   KLMA_60221_folding [cell envelope] → r 1369 22 complex [cytoplasm]

12218. r_1370_12_complex_formation
   KLMA_60221_folding [cell envelope] → r 1370 12 complex [cytoplasm]

12219. r_1371_22_complex_formation
   KLMA_60221_folding [cell envelope] → r 1371 22 complex [cytoplasm]

12220. r_1373_22_complex_formation
   KLMA_60221_folding [cell envelope] → r 1373 22 complex [cytoplasm]

12221. r_1374_21_complex_formation
   KLMA_60221_folding [cell envelope] → r 1374 21 complex [cytoplasm]

12222. r_1375_22_complex_formation
   KLMA_60221_folding [cell envelope] → r 1375 22 complex [cytoplasm]

12223. r_1376_21_complex_formation
   KLMA_60221_folding [cell envelope] → r 1376 21 complex [cytoplasm]

12224. r_1377_23_complex_formation
   KLMA_60221_folding [cell envelope] → r 1377 23 complex [cytoplasm]

12225. r_1378_23_complex_formation
   KLMA_60221_folding [cell envelope] → r 1378 23 complex [cytoplasm]

12226. r_1379_22_complex_formation
   KLMA_60221_folding [cell envelope] → r 1379 22 complex [cytoplasm]

12227. r_1401_21_complex_formation
   KLMA_60221_folding [cell envelope] → r 1401 21 complex [cytoplasm]

12228. r_1402_21_complex_formation
   KLMA_60221_folding [cell envelope] → r 1402 21 complex [cytoplasm]

12229. r_1403_21_complex_formation
   KLMA_60221_folding [cell envelope] → r 1403 21 complex [cytoplasm]

12230. r_1559_21_complex_formation
   KLMA_60221_folding [cell envelope] → r 1559 21 complex [cytoplasm]

12231. r_1560_21_complex_formation
   KLMA_60221_folding [cell envelope] → r 1560 21 complex [cytoplasm]

12232. Importing KLMA_60226 into m (KLMA_60226_importing_m)
   KLMA 60226 peptide [cytoplasm] → KLMA 60226 peptide [mitochondrion]

12233. export KLMA_60226 subunit from m (KLMA_60226_subunit_export_m)
   KLMA 60226 subunit [mitochondrion] → KLMA 60226 subunit [cytoplasm]

12234. Importing KLMA_60243 into p (KLMA_60243_importing_p)
   KLMA 60243 peptide [cytoplasm] → KLMA 60243 peptide [peroxisome]

12235. export KLMA_60243 subunit from p (KLMA_60243_subunit_export_p)
   KLMA 60243 subunit [peroxisome] → KLMA 60243 subunit [cytoplasm]

12236. Importing KLMA_60252 into n (KLMA_60252_importing_n)
   KLMA 60252 peptide [cytoplasm] → KLMA 60252 peptide [nucleus]

12237. export KLMA_60252 subunit from n (KLMA_60252_subunit_export_n)
   KLMA 60252 subunit [nucleus] → KLMA 60252 subunit [cytoplasm]

12238. KLMA_60256 Signal peptidase (KLMA_60256_co_translation_TC_sec_SPC_complex)
   H2O [cytoplasm] + KLMA 60256 translocate 3 [cytoplasm] → KLMA_60256 [endoplasmic reticulum] + KLMA_60256_sp [endoplasmic reticulum]

12239. KLMA_60256_ERNG_NG_OSTC_complex ER N-glycosylation (KLMA_60256_ERNG_NG_sec_OSTC_complex)
   4 Glucose(3)Mannose(9)GlucoseNAc(2)-PP-dolichol [endoplasmic reticulum] + KLMA_60256 [endoplasmic reticulum] → 4 dolichyl phosphate[endoplasmic reticulum] + KLMA_60256_G3M9 [endoplasmic reticulum]

12240. KLMA_60256_export sp to cytosol (KLMA_60256_export_sp_to_c)
   KLMA_60256_sp [endoplasmic reticulum] → KLMA 60256 sp [cytoplasm]

12241. KLMA_60256_M9_Survaliancecplx formation of misfoled protein_Yos9p_Hrd1p_Hrd3p (KLMA_60256_ERADL_sec_Sbh1p_Sss1p_Ssh1p_Cdc48p_Ubx2p_Ufd1p_Npl4p_complex)
   8 Ubiquitin for Transfer [cytoplasm] + KLMA_60256_M9_misf_G5 [endoplasmic reticulum] → 8 Ubiquitin [cytoplasm] + KLMA 60256 M9 misf G6 [cytoplasm]

12242. KLMA 60256 M9 ERAD sec Dsk2p Rad23p Png1p Uba1p complex (KLMA_60256_ERAD7A_sec_Dsk2p_Rad23p_Png1p_Uba1p_complex)
   KLMA 60256 M9 misf G6 [cytoplasm] → 8 N-acetyl-alpha-D-glucosamine 1-phosphate [cytoplasm] + 28 D-mannose [endoplasmic reticulum] + KLMA 60256 misfolding [cytoplasm]

12243. KLMA 60256 M8 GNG G4 mature LDSV Arf1p Sec3p Sec5p Sec6p Sec8p Sec10p Sec15p Exo70p Exo84p Sec4p Chc1p Clc1p (KLMA_60256_LDSV_sec_Arf1p_Sec3p_Sec5p_Sec6p_Sec8p_Sec10p_Sec15p_Exo70p_Exo84p_Sec4p_Chc1p_Clc1p_complex)
   H2O [cytoplasm] + GTP [cytoplasm] + KLMA 60256 M8 GNG G4 mature[Golgi] [Golgi] → H+ [cytoplasm] + phosphate [cytoplasm] + GDP [cytoplasm] + KLMA_60256_folding [cell envelope]

12244. r_1703_1_complex_formation
   KLMA_60256_folding [cell envelope] → r 1703 1 complex [cytoplasm]

12245. KLMA_60263 Signal peptidase (KLMA_60263_co_translation_TC_sec_SPC_complex)
   H2O [cytoplasm] + KLMA 60263 translocate 3 [cytoplasm] → KLMA_60263 [endoplasmic reticulum] + KLMA_60263_sp [endoplasmic reticulum]

12246. KLMA_60263_ERNG_NG_OSTC_complex ER N-glycosylation (KLMA_60263_ERNG_NG_sec_OSTC_complex)
   2 Glucose(3)Mannose(9)GlucoseNAc(2)-PP-dolichol [endoplasmic reticulum] + KLMA_60263 [endoplasmic reticulum] → 2 dolichyl phosphate[endoplasmic reticulum] + KLMA_60263_G3M9 [endoplasmic reticulum]

12247. KLMA_60263_export sp to cytosol (KLMA_60263_export_sp_to_c)
   KLMA_60263_sp [endoplasmic reticulum] → KLMA 60263 sp [cytoplasm]

12248. KLMA 60263 M9 ERADM sec Sbh1p Sss1p Ssh1p Cdc48p Ubx2p Ufd1p Npl4p complex (KLMA_60263_ERADM_sec_Sbh1p_Sss1p_Ssh1p_Cdc48p_Ubx2p_Ufd1p_Npl4p_complex)
   8 Ubiquitin for Transfer [cytoplasm] + KLMA_60263_M9_misf_G5 [endoplasmic reticulum] → 8 Ubiquitin [cytoplasm] + KLMA 60263 M9 misf G6 [cytoplasm]

12249. KLMA 60263 M9 ERAD sec Dsk2p Rad23p Png1p Uba1p complex (KLMA_60263_ERAD7A_sec_Dsk2p_Rad23p_Png1p_Uba1p_complex)
   KLMA 60263 M9 misf G6 [cytoplasm] → 4 N-acetyl-alpha-D-glucosamine 1-phosphate [cytoplasm] + 14 D-mannose [endoplasmic reticulum] + KLMA 60263 misfolding [cytoplasm]

12250. KLMA 60263 M8 GNG G4 mature GLER COPI formation Arf1p Gea1p Gea2p Rer1p Erd2p Cop1p Sec26p Sec27p Sec21p Ret2p Sec28p Ret3p (KLMA_60263_GLER_COPI_formation_sec_Arf1p_Gea1p_Gea2p_Rer1p_Erd2p_Cop1p_Sec26p_Sec27p_Sec21p_Ret2p_Sec28p_Ret3p_complex)
   2 H2O [cytoplasm] + 2 GTP [cytoplasm] + KLMA 60263 M8 GNG G4 mature[Golgi] [Golgi] → 2 H+ [cytoplasm] + 2 phosphate [cytoplasm] + 2 GDP [cytoplasm] + KLMA 60263 M8 GNG G4 mature COPI G1 [cytoplasm]

12251. KLMA 60263 M8 GNG G4 mature GLER COPI uncoating and fission Rer1p Ret2p Cop1p Sec27p Sec21p Bet1p (KLMA_60263_GLER_COPI_uncoating_and_fission_sec_Rer1p_Ret2p_Cop1p_Sec27p_Sec21p_Bet1p_complex)
   KLMA 60263 M8 GNG G4 mature COPI G1 [cytoplasm] → KLMA_60263_mature [endoplasmic reticulum]

12252. Importing KLMA_60271 into m (KLMA_60271_importing_m)
   KLMA 60271 peptide [cytoplasm] → KLMA 60271 peptide [mitochondrion]

12253. export KLMA_60271 subunit from m (KLMA_60271_subunit_export_m)
   KLMA 60271 subunit [mitochondrion] → KLMA 60271 subunit [cytoplasm]